A KEGG organism pathway
Organism: Chlamydia trachomatis A/363 (Prokaryotes > Bacteria > Chlamydiota > Chlamydia)
The steps and any description are KEGG's general ones. This genome's genes are matched to them by orthology.

Reactions
  [Dihydrolipoyllysine-residue succinyltransferase] S-glutaryldihydrolipoyllysine => Glutaryl-CoA. Glutaryl-CoA + Enzyme N6-(dihydrolipoyl)lysine <=> CoA + [Dihydrolipoyllysine-residue succinyltransferase] S-glutaryldihydrolipoyllysine (R02571, EC 2.3.1.61). Catalysed by 2-oxoglutarate dehydrogenase E2 component (dihydrolipoamide succinyltransferase): A363_00057, A363_00428.
  Enzyme N6-(dihydrolipoyl)lysine => Enzyme N6-(lipoyl)lysine. Enzyme N6-(dihydrolipoyl)lysine + NAD+ <=> Enzyme N6-(lipoyl)lysine + NADH + H+ (R07618, EC 1.8.1.4). Catalysed by dihydrolipoyl dehydrogenase: A363_00599.

The pathway described above: Lysine degradation - Chlamydia trachomatis A/363
KEGG pathway ctrq00310
Class: Metabolism > Amino acid metabolism
